One subsystem of 1953132.0 (lanl/friendlyNets), a genome-scale metabolic model of Armatimonadetes bacterium UBA5352: 4 reactions and 7 genes.
The model file names no subsystems; reactions are grouped by the subsystem or pathway that their identifiers have in BiGG, VMH, KEGG or MetaCyc, so a group may be only a fragment of its pathway.

- L-Malate ⇌ H2O + Fumarate in the cytosol. (S)-malate hydro-lyase (fumarate-forming) (EC 4.2.1.2), encoded by MCX8052669.1 or MCX8052668.1.
- Isocitrate ⇌ cis-Aconitate + H2O in the cytosol. isocitrate hydro-lyase (cis-aconitate-forming) (EC 4.2.1.3), encoded by MCX8052792.1.
- Citrate ⇌ H2O + cis-Aconitate in the cytosol. citrate hydro-lyase (cis-aconitate-forming) (EC 4.2.1.3, 4.2.1.4), encoded by MCX8052792.1.
- CoA + 2-Oxoglutarate + 2 Oxidizedferredoxin → Succinyl-CoA + CO2 + H+ + 2 Reducedferredoxin in the cytosol. 2-oxoglutarate:ferredoxin oxidoreductase (decarboxylating) (EC 1.2.7.3), encoded by MCX8053508.1 or MCX8053510.1 or MCX8053509.1 or MCX8053511.1.

Genes: MCX8052669.1, MCX8052668.1, MCX8052792.1, MCX8053508.1, MCX8053510.1, MCX8053509.1, MCX8053511.1

Subsystem: Citrate cycle (TCA cycle)